One subsystem of Azotobacter vinelandii CA6 (jmcamza/biotech-strains-gems), a genome-scale metabolic model of Azotobacter vinelandii CA6: 122 reactions and 98 genes.
The model file names no subsystems; reactions are grouped by the subsystem or pathway that their identifiers have in BiGG, VMH, KEGG or MetaCyc, so a group may be only a fragment of its pathway.

reaction | equation | compartment | EC | gene rule | PMID
2-dehydro-D-gluconate reductase (NADH) | H+ + NADH + 2-Dehydro-D-gluconate -> D-Gluconate + NAD+ | cytosol | - | ACZ5DL_RS21135 or ACZ5DL_RS09345 | -
5-dehydro-D-gluconate reductase | 5-Dehydro-D-gluconate + H+ + NADPH <-> D-Gluconate + NADP+ | cytosol | 1.1.1.69 | ACZ5DL_RS01615 | -
Gluconokinase | ATP + D-Gluconate -> 6-Phospho-D-gluconate + ADP + H+ | cytosol | 2.7.1.12 | ACZ5DL_RS10915 | -
2-dehydro-D-gluconate reductase (NADPH) | H+ + NADPH + 2-Dehydro-D-gluconate -> D-Gluconate + NADP+ | cytosol | 1.1.1.215 | ACZ5DL_RS21135 or ACZ5DL_RS09345 | -
2hh24dd hydratase | H2O + 2-Hydroxyhepta-2-4-dienedioate -> 2,4-Dihydroxyhept-2-enedioate | cytosol | - | dmpH | -
2,4-dihydroxyhept-2-ene-1,7-dioic acid aldolase | 2,4-Dihydroxyhept-2-enedioate -> Pyruvate + Succinic semialdehyde | cytosol | 4.1.2.52 | hpaI or (ACZ5DL_RS19260 and hpaI) | -
2-dehydro-3-deoxy-6-phosphogalactonate aldolase | 2-Dehydro-3-deoxy-D-galactonate 6-phosphate <-> Glyceraldehyde 3-phosphate + Pyruvate | cytosol | 4.1.2.55 | ACZ5DL_RS24140 | -
Tagatose-bisphosphate aldolase | D-Tagatose 1,6-biphosphate <-> Dihydroxyacetone phosphate + Glyceraldehyde 3-phosphate | cytosol | 4.1.2.40 | - | -
Alkaline phosphatase | Dihydroxyacetone phosphate + H2O -> Dihydroxyacetone + Phosphate | cytosol | 3.1.3.2 | ACZ5DL_RS07805 | -
Glycerol-3-phosphate dehydrogenase (NADP) | Glycerol 3-phosphate + NADP+ <-> Dihydroxyacetone phosphate + H+ + NADPH | cytosol | 1.1.1.94 | ACZ5DL_RS10065 | -
Rhamnulose-1-phosphate aldolase | L-Rhamnulose 1-phosphate <-> Dihydroxyacetone phosphate + L-Lactaldehyde | cytosol | 4.1.2.19 | - | -
Lactaldehyde dehydrogenase | H2O + L-Lactaldehyde + NAD+ -> 2 H+ + L-Lactate + NADH | cytosol | 1.2.1.22 | aldA or ACZ5DL_RS05420 | -
Lacaldehyde reductase (S-propane-1,2-diol forming) | H+ + L-Lactaldehyde + NADH <-> (S)-Propane-1,2-diol + NAD+ | cytosol | 1.1.1.77 | ACZ5DL_RS17190 | -
Methylisocitrate lyase | Methylisocitrate <-> Pyruvate + Succinate | cytosol | 4.1.3.30 | ACZ5DL_RS14175 or prpB | -
Propanoyl-CoA: succinate CoA-transferase | Propanoyl-CoA + Succinate -> Propionate (n-C3:0) + Succinyl-CoA | cytosol | 2.8.3.1 | scpC | -
Propionate kinase | ADP + Propanoyl phosphate <-> ATP + Propionate (n-C3:0) | cytosol | 2.7.2.15 | ACZ5DL_RS07445 or otsB or ACZ5DL_RS02920 | -
3-hydroxycinnamate hydroxylase | 3-hydroxycinnamic acid + H+ + NADH + O2 -> 2,3-dihydroxicinnamic acid + H2O + NAD+ | cytosol | 1.14.13.127 | - | -
2,3-dihydroxycinnamate 1,2-dioxygenase | 2,3-dihydroxicinnamic acid + O2 -> H+ + 2-hydroxy-6-ketononatrienedioate | cytosol | 1.13.11.16 | ACZ5DL_RS16630 | -
2-hydroxy-6-ketononotrienedioate hydrolase | H2O + 2-hydroxy-6-ketononatrienedioate -> Fumarate + H+ + 2-Oxopent-4-enoate | cytosol | 3.7.1.14 | ACZ5DL_RS16615 | -
2-oxopent-4-enoate hydratase | H2O + 2-Oxopent-4-enoate -> 4-Hydroxy-2-oxopentanoate | cytosol | 4.2.1.80 | dmpH or mhpD or dmpE | -
4-hydroxy-2-oxopentanoate aldolase | 4-Hydroxy-2-oxopentanoate -> Acetaldehyde + Pyruvate | cytosol | 4.1.3.39 | dmpG or dmpG or dmpG | -
Aldehyde dehydrogenase (acetaldehyde, NAD) | Acetaldehyde + H2O + NAD+ -> Acetate + 2 H+ + NADH | cytosol | 1.2.1.5 | exaC or ACZ5DL_RS10960 or ACZ5DL_RS00405 | -
Aldehyde dehydrogenase (acetaldehyde, NADP) | Acetaldehyde + H2O + NADP+ -> Acetate + 2 H+ + NADPH | cytosol | 1.2.1.5 | ACZ5DL_RS15010 | -
3-(3-hydroxy-phenyl)propionate hydroxylase | 3-(3-hydroxy-phenyl)propionate + H+ + NADH + O2 -> 3-(2,3-Dihydroxyphenyl)propanoate + H2O + NAD+ | cytosol | 1.14.13.127 | - | -
2,3-dihydroxypheylpropionate 1,2-dioxygenase | 3-(2,3-Dihydroxyphenyl)propanoate + O2 -> H+ + 2-Hydroxy-6-oxonona-2,4-diene-1,9-dioate | cytosol | 1.13.11.16 | ACZ5DL_RS16630 | -
2-hydroxy-6-ketonona-2,4-dienedioic acid hydrolase | H2O + 2-Hydroxy-6-oxonona-2,4-diene-1,9-dioate -> H+ + 2-Oxopent-4-enoate + Succinate | cytosol | 3.7.1.14 | ACZ5DL_RS16615 | -
Arabinose-5-phosphate isomerase | D-Ribulose 5-phosphate <-> D-Arabinose 5-phosphate | cytosol | 5.3.1.13 | ACZ5DL_RS17680 | -
Alpha-amylase (periplasm) | 1,4-alpha-D-glucan -> Maltohexaose | periplasm | - | - | -
N-acetylmuramate 6-phosphate hydrolase | N-acetylmuramate 6-phosphate + H2O -> N-Acetyl-D-glucosamine 6-phosphate + D-Lactate | cytosol | 4.2.1.126 | - | -
Alcohol dehydrogenase (glycerol) | D-Glyceraldehyde + H+ + NADH <-> Glycerol + NAD+ | cytosol | 1.1.1.72 | ACZ5DL_RS17190 or ACZ5DL_RS05420 | -
Glycerol dehydrogenase | Glycerol + NAD+ -> Dihydroxyacetone + H+ + NADH | cytosol | 1.1.1.6 | ACZ5DL_RS04840 | -
Glycerol kinase | ATP + Glycerol -> ADP + Glycerol 3-phosphate + H+ | cytosol | 2.7.1.30 | glpK | -
Alcohol dehydrogenase (butanol) | NAD+ + Butanol <-> Butanal + H+ + NADH | cytosol | 1.1.1, 1.1.1.- | ACZ5DL_RS17190 | -
Aldehyde dehydrogenase (propanal, NADP) | H2O + NADP+ + Propanal -> 2 H+ + NADPH + Propionate (n-C3:0) | cytosol | - | ACZ5DL_RS15010 | -
L-fucose isomerase | D Arabinose <-> D-Ribulose | cytosol | 5.3.1.3 | mutS | -
L-arabinose isomerase | L-Arabinose <-> L-Ribulose | cytosol | 5.3.1.4 | - | -
L-ribulokinase (L-ribulose) | ATP + L-Ribulose -> ADP + H+ + L-Ribulose 5-phosphate | cytosol | 2.7.1.16 | - | -
L-ribulose-phosphate 4-epimerase | L-Ribulose 5-phosphate <-> D-Xylulose 5-phosphate | cytosol | 5.1.3.4 | ACZ5DL_RS13520 or ACZ5DL_RS02950 | -
3,5-cyclic-nucleotide phosphodiesterase | H2O + Cyclic diguanosine monophosphate -> H+ + 5-Phosphoguanylyl(3->5)guanosine | cytosol | - | WP_012699056.1 or ACZ5DL_RS18250 or ACZ5DL_RS15190 or ACZ5DL_RS11870 or ACZ5DL_RS11345 or WP_012701346.1 or ACZ5DL_RS00465 | -
Cytidine hydrolase | Cytidine + H2O -> Cytosine + D-Ribose | cytosol | 3.2.2.8 | - | -
Ribokinase | ATP + D-Ribose -> ADP + H+ + Alpha-D-Ribose 5-phosphate | cytosol | 2.7.1.15 | - | -
D(-)-tartrate dehydratase | D-tartrate -> H2O + Oxaloacetate | cytosol | 4.2.1.81 | queD | -
2-methylcitrate synthase | H2O + Oxaloacetate + Propanoyl-CoA -> 2-Methylcitrate + CoA + H+ | cytosol | 2.3.3.5 | prpC | -
2-methylcitrate dehydratase | 2-Methylcitrate -> Cis-2-Methylaconitate + H2O | cytosol | 4.2.1.79 | - | -
2-methylisocitrate dehydratase | Cis-2-Methylaconitate + H2O <-> Methylisocitrate | cytosol | 4.2.1.99 | acnA or acnD | -
Beta-fructofuranosidase | H2O + Sucrose 6-phosphate -> D-Fructose + D-Glucose 6-phosphate | cytosol | 3.2.1.26 | ACZ5DL_RS23920 | -
Hexokinase (D-fructose:ATP) | ATP + D-Fructose -> ADP + D-Fructose 6-phosphate + H+ | cytosol | 2.7.1.4 | ACZ5DL_RS15890 or ACZ5DL_RS15355 | -
Mannose-6-phosphate isomerase | D-Mannose 6-phosphate <-> D-Fructose 6-phosphate | cytosol | 5.3.1.8 | ACZ5DL_RS15530 | -
Alpha,alpha-trehalose-phosphate synthase (UDP-forming) | D-Glucose 6-phosphate + UDPglucose -> H+ + Alpha,alpha'-Trehalose 6-phosphate + UDP | cytosol | 2.4.1.15 | otsA | -
Trehalose-6-phosphate hydrolase | H2O + Alpha,alpha'-Trehalose 6-phosphate -> D-Glucose 6-phosphate + D-Glucose | cytosol | 3.2.1.93 | WP_012699503.1 or ACZ5DL_RS10570 | -
Trehalose-phosphatase | H2O + Alpha,alpha'-Trehalose 6-phosphate -> Phosphate + Trehalose | cytosol | 3.1.3.12 | ACZ5DL_RS07445 or otsA or otsB | -
Maltose trehalose isomerase | Trehalose <-> Maltose | cytosol | 5.4.99.16 | treS | -
Amylomaltase (maltotriose) | Maltose + Maltotriose -> D-Glucose + Maltotetraose | cytosol | 2.4.1.25 | malQ | -
Amylomaltase (maltotetraose) | Maltose + Maltotetraose -> D-Glucose + Maltopentaose | cytosol | 2.4.1.25 | malQ | -
Amylomaltase (maltopentaose) | Maltose + Maltopentaose -> D-Glucose + Maltohexaose | cytosol | 2.4.1.25 | malQ | -
Amylomaltase (maltohexaose) | Maltose + Maltohexaose -> D-Glucose + Maltoheptaose | cytosol | 2.4.1.25 | malQ | -
Maltodextrin glucosidase (maltoheptaose) | H2O + Maltoheptaose -> D-Glucose + Maltohexaose | cytosol | 3.2.1.20 | WP_012699503.1 | -
Maltodextrin glucosidase (maltohexaose) | H2O + Maltohexaose -> D-Glucose + Maltopentaose | cytosol | 3.2.1.20 | WP_012699503.1 | -
Maltodextrin glucosidase (maltopentaose) | H2O + Maltopentaose -> D-Glucose + Maltotetraose | cytosol | 3.2.1.74 | WP_012699503.1 | -
Maltodextrin glucosidase (maltotetraose) | H2O + Maltotetraose -> D-Glucose + Maltotriose | cytosol | - | WP_012699503.1 | -
Maltodextrin glucosidase (maltotriose) | H2O + Maltotriose -> D-Glucose + Maltose | cytosol | 3.2.1.20 | WP_012699503.1 | -
Maltooligosyltrehalose synthase (maltotetraose) | Maltotetraose -> Maltosyltrehalose | cytosol | - | ACZ5DL_RS12015 | -
Maltooligosyltrehalose trehalohydrolase (maltosyltrehalose) | H2O + Maltosyltrehalose -> Maltose + Trehalose | cytosol | - | treZ | -
Maltooligosyltrehalose synthase (maltopentaose) | Maltopentaose -> Maltotriosyltrehalose | cytosol | - | ACZ5DL_RS12015 | -
Maltooligosyltrehalose trehalohydrolase (maltotriosyltrehalose) | H2O + Maltotriosyltrehalose -> Maltotriose + Trehalose | cytosol | - | treZ | -
Maltodextrin phosphorylase (maltoheptaose) | Maltoheptaose + Phosphate <-> D-Glucose 1-phosphate + Maltohexaose | cytosol | 2.4.1.1 | - | -
Maltooligosyltrehalose synthase (maltohexaose) | Maltohexaose -> Maltotetraosyltrehalose | cytosol | - | ACZ5DL_RS12015 | -
Maltooligosyltrehalose trehalohydrolase (maltotetraosyltrehalose) | H2O + Maltotetraosyltrehalose -> Maltotetraose + Trehalose | cytosol | - | treZ | -
Maltooligosyltrehalose synthase (maltoheptaose) | Maltoheptaose -> Maltopentaosyltrehalose | cytosol | - | ACZ5DL_RS12015 | -
Maltooligosyltrehalose trehalohydrolase (maltopentaosyltrehalose) | H2O + Maltopentaosyltrehalose -> Maltopentaose + Trehalose | cytosol | - | treZ | -
Formyl-CoA Transferase | Formyl-CoA + Oxalate <-> Formate + Oxalyl-CoA | cytosol | 2.8.3.16 | ACZ5DL_RS11490 | -
Fructose-1-phosphate kinase | ATP + D-Fructose 1-phosphate -> ADP + D-Fructose 1,6-bisphosphate + H+ | cytosol | 2.7.1.56 | pfkB | -
Galactarate dehydratase | D-Galactarate -> 5-Dehydro-4-deoxy-D-glucarate + H2O | cytosol | 4.2.1.42 | - | -
5-dehydro-4-deoxyglucarate aldolase | 5-Dehydro-4-deoxy-D-glucarate -> 2-Hydroxy-3-oxopropanoate + Pyruvate | cytosol | 4.1.2.20 | ACZ5DL_RS19260 | -
Hydroxypyruvate isomerase | Hydroxypyruvate <-> 2-Hydroxy-3-oxopropanoate | cytosol | 5.3.1.22 | ACZ5DL_RS14335 or ACZ5DL_RS08915 or hyi | -
Tartronate semialdehyde reductase | 2-Hydroxy-3-oxopropanoate + H+ + NADH <-> (R)-Glycerate + NAD+ | cytosol | 1.1.1.60 | ACZ5DL_RS03200 | -
Galactonate dehydratase | D-Galactonate -> 2-Dehydro-3-deoxy-D-galactonate + H2O | cytosol | 4.2.1.6 | dgoD or ACZ5DL_RS24140 | -
2-dehydro-3-deoxygalactonokinase | 2-Dehydro-3-deoxy-D-galactonate + ATP -> 2-Dehydro-3-deoxy-D-galactonate 6-phosphate + ADP + H+ | cytosol | 2.7.1.58 | ACZ5DL_RS24135 | -
Aldose-1-epimerase | Beta D-Galactose -> D-Galactose | periplasm | 5.1.3.3 | ACZ5DL_RS18415 | -
A-galactosidase (melibiose) | H2O + Melibiose -> D-Galactose + D-Glucose | cytosol | 3.2.1.22 | ACZ5DL_RS24100 or melA | -
Galactokinase | ATP + D-Galactose <-> ADP + Alpha-D-Galactose 1-phosphate + H+ | cytosol | 2.7.1.6 | - | -
Galactitol-1-phosphate dehydrogenase | Galactitol 1-phosphate + NAD+ <-> H+ + NADH + D-Tagatose 6-phosphate | cytosol | 1.1.1.251, 1.1.1. | ACZ5DL_RS15775 | -
Phosphofructokinase | ATP + D-Tagatose 6-phosphate -> ADP + H+ + D-Tagatose 1,6-biphosphate | cytosol | 2.7.1.56 | - | -
Glucuronate isomerase (D-glucuronate) | D-Glucuronate <-> D-Fructuronate | cytosol | 5.3.1.12 | - | -
Mannonate oxidoreductase | D-Mannonate + NAD+ <-> D-Fructuronate + H+ + NADH | cytosol | 1.1.1.57 | ACZ5DL_RS10890 | -
Hydroxypyruvate reductase (NADH) | H+ + Hydroxypyruvate + NADH -> (R)-Glycerate + NAD+ | cytosol | 1.1.1.81 | ACZ5DL_RS21135 or ACZ5DL_RS20310 or ACZ5DL_RS09345 or ACZ5DL_RS04950 or ACZ5DL_RS04285 | -
Hydroxypyruvate reductase (NADPH) | H+ + Hydroxypyruvate + NADPH -> (R)-Glycerate + NADP+ | cytosol | 1.1.1.81 | ACZ5DL_RS21135 or ACZ5DL_RS09345 | -
Ketoinositol reductase | Myo-Inositol + NADP+ <-> H+ + NADPH + 2-Inosose | cytosol | - | iolG | -
Malate decarboxylating oxidoreductase (decarboxylating) | D-Malate + NAD+ -> CO2 + NADH + Pyruvate | cytosol | 1.1.1.83 | - | -
D-mannonate hydrolyase | D-Mannonate -> 2-Dehydro-3-deoxy-D-gluconate + H2O | cytosol | 4.2.1.8 | - | -
2-dehydro-3-deoxygluconokinase | 2-Dehydro-3-deoxy-D-gluconate + ATP -> 2-Dehydro-3-deoxy-D-gluconate 6-phosphate + ADP + H+ | cytosol | 2.7.1.45 | - | -
Phenylacetate-CoA ligase | ATP + CoA + Phenylacetic acid -> AMP + Phenylacetyl-CoA + Diphosphate | cytosol | 6.2.1.30 | - | -
Ring 1,2-phenylacetyl-CoA epoxidase (NADPH) | H+ + NADPH + O2 + Phenylacetyl-CoA -> H2O + NADP+ + Ring 1,2-epoxyphenylacetyl-CoA | cytosol | - | - | -
Ring 1,2-epoxyphenylacetyl-CoA isomerase (oxepin-CoA forming) | Ring 1,2-epoxyphenylacetyl-CoA <-> 2-oxepin-2(3H)-ylideneacetyl-CoA | cytosol | - | - | -
Oxepin-CoA hydrolase/ 3-oxo-5,6-dehydrosuberyl-CoA semialdehyde dehydrogenase (NADP+) | 2-oxepin-2(3H)-ylideneacetyl-CoA + 2 H2O + NADP+ -> 3-oxo-5,6-dehydrosuberyl-CoA + 2 H+ + NADPH | cytosol | - | ACZ5DL_RS09545 | -
3-oxo-5,6-dehydrosuberyl-CoA thiolase | 3-oxo-5,6-dehydrosuberyl-CoA + CoA -> 2,3-dehydroadipyl-CoA + Acetyl-CoA | cytosol | 2.3.1.223 | - | -
2,3-dehydroadipyl-CoA hydratase | 2,3-dehydroadipyl-CoA + H2O <-> (3S)-3-Hydroxyadipyl-CoA | cytosol | 4.2.1.17 | fadB or ACZ5DL_RS17330 | -
3-hydroxyadipyl-CoA dehydrogenase (NAD+) | (3S)-3-Hydroxyadipyl-CoA + NAD+ <-> H+ + NADH + 3-Oxoadipyl-CoA | cytosol | 1.1.1.35 | WP_081434898.1 | -
Phosphoglycolate phosphatase | 2-Phosphoglycolate + H2O -> Glycolate + Phosphate | cytosol | 3.1.3.18 | ACZ5DL_RS18315 or mupP or WP_012703133.1 | -
Glycolate oxidase | Glycolate + Ubiquinone-8 -> Glyoxylate + Ubiquinol-8 | cytosol | - | (glcE and glcD) or (glcF and glcE and glcD) | -
Glycolate oxidase | Glycolate + Menaquinone 8 -> Glyoxylate + Menaquinol 8 | cytosol | - | (glcE and glcD) or (glcF and glcE and glcD) | -
Glycolate oxidase | 2-Demethylmenaquinone 8 + Glycolate -> 2-Demethylmenaquinol 8 + Glyoxylate | cytosol | - | (glcE and glcD) or (glcF and glcE and glcD) | -
Phosphomannomutase | D-Mannose 1-phosphate <-> D-Mannose 6-phosphate | cytosol | 5.4.2.8 | WP_012698979.1 | -
Phosphopentomutase 2 (deoxyribose) | 2-Deoxy-D-ribose 1-phosphate <-> 2-Deoxy-D-ribose 5-phosphate | cytosol | 5.4.2.7 | - | -
Deoxyribose-phosphate aldolase | 2-Deoxy-D-ribose 5-phosphate -> Acetaldehyde + Glyceraldehyde 3-phosphate | cytosol | 4.1.2.4 | - | -
Phosphate acetyltransferase | Phosphate + Propanoyl-CoA -> CoA + Propanoyl phosphate | cytosol | 2.3.1.8 | - | -
Ribose 1-phosphokinase | ATP + Alpha-D-Ribose 1-phosphate -> ADP + H+ + D-Ribose 1,5-bisphosphate | cytosol | - | - | -
Ribose-1,5-bisphosphokinase | ATP + D-Ribose 1,5-bisphosphate -> ADP + 5-Phospho-alpha-D-ribose 1-diphosphate | cytosol | 2.7.4.23 | phnN | -
L-rhamnose isomerase | L-Rhamnose <-> L-Rhamnulose | cytosol | 5.3.1.14 | - | -
Rhamnulokinase | ATP + L-Rhamnulose -> ADP + H+ + L-Rhamnulose 1-phosphate | cytosol | 2.7.1.5 | - | -
Sucrose hydrolyzing enzyme | H2O + Sucrose -> D-Fructose + D-Glucose | cytosol | 3.2.1.48 | WP_012699503.1 or ACZ5DL_RS23920 | -
L(+)-tartrate dehydratase | L-tartrate -> H2O + Oxaloacetate | cytosol | 4.2.1.32 | ttdB and ttdA | -
Taurine dioxygenase | 2-Oxoglutarate + O2 + Taurine -> Aminoacetaldehyde + CO2 + H+ + Sulfite + Succinate | cytosol | 1.14.11.17 | ACZ5DL_RS13355 or ACZ5DL_RS13190 or ACZ5DL_RS13165 or ACZ5DL_RS09160 | -
UDPglucose 4-epimerase | UDPglucose <-> UDPgalactose | cytosol | 5.1.3.2 | ACZ5DL_RS20505 or WP_012702958.1 or ACZ5DL_RS10705 | -
4-methyl-2-oxopentaoate dehydrogenase (ferredoxin) | 4-Methyl-2-oxopentanoate + CoA + Ferredoxin (oxidized form 4:2) <-> CO2 + H+ + Isovaleryl-CoA + Ferredoxin (reduced form 4:2) | cytosol | - | - | -
3-methyl-2-oxopentanoate dehydrogenase (ferredoxin) | (S)-3-Methyl-2-oxopentanoate + CoA + Ferredoxin (oxidized form 4:2) <-> CO2 + H+ + 2-Methylbutanoyl-CoA + Ferredoxin (reduced form 4:2) | cytosol | - | - | -
Xylose isomerase | D-Xylose <-> D-Xylulose | cytosol | 5.3.1.5 | - | -
Xylulokinase | ATP + D-Xylulose -> ADP + H+ + D-Xylulose 5-phosphate | cytosol | 2.7.1.17 | xylB | -
Gamma-glutamyl-gamma aminobutyric acid dehydrogenase | Gamma-glutamyl-gamma-butyraldehyde + H2O + NADP+ <-> Gamma-glutamyl-gamma aminobutyric acid + 2 H+ + NADPH | cytosol | 1.2.1.- | - | -
Gamma-glutamyl-gamma-aminobutyric acid hydrolase | Gamma-glutamyl-gamma aminobutyric acid + H2O -> 4-Aminobutanoate + L-Glutamate | cytosol | 3.5.1.94 | ACZ5DL_RS00590 | -
Gamma glutamyl putrescine synthase | ATP + L-Glutamate + Putrescine -> ADP + Gamma-glutamyl-putrescine + H+ + Phosphate | cytosol | 6.3.1.11 | ACZ5DL_RS00585 | -
Gamma glutamyl putrescine oxidase | Gamma-glutamyl-putrescine + H2O + O2 -> Gamma-glutamyl-gamma-butyraldehyde + Hydrogen peroxide + Ammonium | cytosol | - | ACZ5DL_RS14065 | -

Genes: ACZ5DL_RS21135, ACZ5DL_RS09345, dmpH, ACZ5DL_RS01615, ACZ5DL_RS17680, ACZ5DL_RS17190, ACZ5DL_RS05420, exaC, ACZ5DL_RS10960, ACZ5DL_RS00405, ACZ5DL_RS15010, ACZ5DL_RS07805, malQ, mutS, WP_012699056.1, ACZ5DL_RS18250, ACZ5DL_RS15190, ACZ5DL_RS11870, ACZ5DL_RS11345, WP_012701346.1, ACZ5DL_RS00465, ACZ5DL_RS24135, ACZ5DL_RS24140, fadB, ACZ5DL_RS17330, ACZ5DL_RS16630, hpaI, ACZ5DL_RS19260, queD, ACZ5DL_RS23920, ACZ5DL_RS11490, pfkB, ACZ5DL_RS10065, dgoD, ACZ5DL_RS18415, ACZ5DL_RS24100, melA, ACZ5DL_RS00590, ACZ5DL_RS14065, ACZ5DL_RS00585, ACZ5DL_RS15775, ACZ5DL_RS04840, glcE, glcD, glcF, glpK, ACZ5DL_RS10915, WP_081434898.1, ACZ5DL_RS15890, ACZ5DL_RS15355, ACZ5DL_RS16615, dmpG, ACZ5DL_RS14335, ACZ5DL_RS08915, hyi, ACZ5DL_RS20310, ACZ5DL_RS04950, ACZ5DL_RS04285, iolG, aldA, ACZ5DL_RS15530, ACZ5DL_RS10890, ACZ5DL_RS14175, prpB, prpC, acnA, acnD, WP_012699503.1, treZ, ACZ5DL_RS12015, treS, mhpD, dmpE, ACZ5DL_RS09545, ACZ5DL_RS18315, mupP, WP_012703133.1, WP_012698979.1, ACZ5DL_RS07445, otsB, ACZ5DL_RS02920, scpC, phnN, ACZ5DL_RS13520, ACZ5DL_RS02950, ttdB, ttdA, ACZ5DL_RS13355, ACZ5DL_RS13190, ACZ5DL_RS13165, ACZ5DL_RS09160, ACZ5DL_RS10570, otsA, ACZ5DL_RS03200, ACZ5DL_RS20505, WP_012702958.1, ACZ5DL_RS10705, xylB

Subsystem: Alternate Carbon Metabolism